One subsystem of 37326.9 (emmamglass/ProbioticsAndWomensHealth), a genome-scale metabolic model of Nocardia brasiliensis: 10 reactions and 9 genes.
The model file names no subsystems; reactions are grouped by the subsystem or pathway that their identifiers have in BiGG, VMH, KEGG or MetaCyc, so a group may be only a fragment of its pathway.
Gene identifiers with a prefix, such as salf:SMD44_05800, appear to be sequence matches in KEGG and can belong to other species.

1. (+)-Epi-Isozizaene,Nadph:Oxygen Oxidoreductase (5S-Hydroxylating), EC 1.14.13.106
   epi-Isozizaene + NADPH + O2 + H+ ⇌ (5S)-Albaflavenol + H2O + NADP  (cytosol)
   Genes: salf:SMD44_05800 or salb:XNR_1579 or sgd:ELQ87_13270

2. (5S)-Albaflavenol,Nadph:Oxygen 5-Oxidoreductase, EC 1.14.13.106
   NADPH + O2 + H+ + (5S)-Albaflavenol ⇌ Albaflavenone + 2 H2O + NADP  (cytosol)
   Genes: salf:SMD44_05800 or salb:XNR_1579 or sgd:ELQ87_13270

3. (5R)-Albaflavenol,Nadph:Oxygen 5-Oxidoreductase, EC 1.14.13.106
   NADPH + O2 + H+ + (5R)-Albaflavenol ⇌ 2 H2O + NADP + Albaflavenone  (cytosol)
   Genes: salf:SMD44_05800 or salb:XNR_1579 or sgd:ELQ87_13270

4. (+)-Epi-Isozizaene,Nadph:Oxygen Oxidoreductase (5R-Hydroxylating), EC 1.14.13.106
   NADPH + O2 + H+ + epi-Isozizaene ⇌ (5R)-Albaflavenol + H2O + NADP  (cytosol)
   Genes: salf:SMD44_05800 or salb:XNR_1579 or sgd:ELQ87_13270

5. (2E,6E)-Farnesyl-Diphosphate Diphosphate-Lyase [(E)-Beta-Farnesene-Forming], EC 4.2.3.47
   Farnesyldiphosphate → beta-Farnesene + PPi + H+  (cytosol)
   Genes: salf:SMD44_05800 or salb:XNR_1579 or sgd:ELQ87_13270

6. 2-Trans,6-Trans-Farnesyl-Diphosphate Diphosphate-Lyase [(1E,4S,5E,7R)-Germacra-1(10),5-Dien-11-Ol-Forming], EC 4.2.3.22
   H2O + Farnesyldiphosphate → Germacradienol + PPi + H+  (cytosol)
   Genes: sfk:KY5_6300

7. Germacradienol Geosmin-Lyase (Acetone Forming), EC 4.1.99.16
   Germacradienol + H2O ⇌ Acetone + Geosmin  (cytosol)
   Genes: sfk:KY5_6300

8. 2-Trans,6-Trans-Farnesyl-Diphosphate Diphosphate-Lyase [(-)-Germacrene D-Forming], EC 4.2.3.75
   Farnesyldiphosphate → (-)-Germacrene D + PPi + H+  (cytosol)
   Genes: sfk:KY5_6300

9. 2-Trans,6-Trans-Farnesyldiphosphate Diphosphate-Lyase (Cyclizing, Pentalenene-Forming), EC 4.2.3.7
   Farnesyldiphosphate ⇌ Pentalenene + PPi + H+  (cytosol)
   Genes: sma:SAVERM_2998

10. Pentalenene,Nadph:Oxygen 13-Oxidoreductase, EC 1.14.13.133
   Pentalenene + 2 NADPH + 2 O2 + 2 H+ ⇌ (1R,3aR,5aS,8aR)-1,7,7-trimethyl-1,2,3,3a,5a,6,7,8-octahydrocyclopenta[c]pentalene-4-carbaldehyde + 3 H2O + 2 NADP  (cytosol)
   Genes: ksk:KSE_03600 or sle:sle_13150 or sma:SAVERM_2999 or sci:B446_29700

Subsystem: Sesquiterpenoid and triterpenoid biosynthesis